Galactose metabolism - Streptococcus pyogenes Alab49 (serotype M53)
KEGG pathway stz00052
Organism: Streptococcus pyogenes Alab49 (serotype M53) (Prokaryotes > Bacteria > Bacilli > Streptococcus)
The steps and any description are KEGG's general ones. This genome's genes are matched to them by orthology.
Class: Metabolism > Carbohydrate metabolism

## Reactions
- D-Tagatose 6-phosphate <=> D-Tagatose 1,6-bisphosphate. D-Tagatose 6-phosphate + ATP <=> D-Tagatose 1,6-bisphosphate + ADP (R03236, EC 2.7.1.11, 2.7.1.144). Catalysed by 6-phosphofructokinase 1: pfkA (SPYALAB49_000977); tagatose 6-phosphate kinase: SPYALAB49_001625.
- D-Tagatose 1,6-bisphosphate <=> Glycerone phosphate + D-Glyceraldehyde 3-phosphate (R01069, EC 4.1.2.40). Catalysed by tagatose 1,6-diphosphate aldolase: SPYALAB49_001440, SPYALAB49_001624.
- D-Tagatose 6-phosphate <=> D-Tagatose 1,6-bisphosphate. CTP + D-Tagatose 6-phosphate <=> CDP + D-Tagatose 1,6-bisphosphate (R03237, EC 2.7.1.11). Catalysed by 6-phosphofructokinase 1: pfkA.
- D-Tagatose 6-phosphate <=> D-Tagatose 1,6-bisphosphate. UTP + D-Tagatose 6-phosphate <=> UDP + D-Tagatose 1,6-bisphosphate (R03238, EC 2.7.1.11). Catalysed by 6-phosphofructokinase 1: pfkA.
- D-Tagatose 6-phosphate <=> D-Tagatose 1,6-bisphosphate. ITP + D-Tagatose 6-phosphate <=> IDP + D-Tagatose 1,6-bisphosphate (R03239, EC 2.7.1.11). Catalysed by 6-phosphofructokinase 1: pfkA.
- alpha-D-Glucose <=> alpha-D-Glucose 6-phosphate. ATP + alpha-D-Glucose <=> ADP + alpha-D-Glucose 6-phosphate (R01786, EC 2.7.1.2). Catalysed by glucokinase: glcK (SPYALAB49_001239).
- Lactose => Lactose 6'-phosphate. Protein N(pi)-phospho-L-histidine + Lactose <=> Protein histidine + Lactose 6'-phosphate (R04393, EC 2.7.1.207). Catalysed by lactose PTS system EIIA component: lacF (SPYALAB49_001623); lactose PTS system EIICB component: lacE (SPYALAB49_001622).
- Lactose 6'-phosphate => D-Galactose 6-phosphate. Lactose 6'-phosphate + H2O <=> beta-D-Glucose + D-Galactose 6-phosphate (R03256, EC 3.2.1.85). Catalysed by 6-phospho-beta-galactosidase: lacG (SPYALAB49_001621).
- D-Galactose 6-phosphate <=> D-Tagatose 6-phosphate (R03240, EC 5.3.1.26). Catalysed by galactose-6-phosphate isomerase: SPYALAB49_001442, SPYALAB49_001443, SPYALAB49_001626, SPYALAB49_001627.
- Sucrose => D-Glucose + D-Fructose. Sucrose + H2O <=> D-Fructose + D-Glucose (R00801, EC 3.2.1.26). Catalysed by beta-fructofuranosidase: scrB (SPYALAB49_001533).
- Raffinose => Melibiose. Raffinose + H2O <=> Melibiose + D-Fructose (R02410, EC 3.2.1.26). Catalysed by beta-fructofuranosidase: scrB.
- Stachyose => D-Gal alpha 1->6D-Gal alpha 1->6D-Glucose. Stachyose + H2O <=> D-Gal alpha 1->6D-Gal alpha 1->6D-Glucose + D-Fructose (R03635, EC 3.2.1.26). Catalysed by beta-fructofuranosidase: scrB.
- D-Glucose 1-phosphate <=> UDP-glucose. UTP + D-Glucose 1-phosphate <=> Diphosphate + UDP-glucose (R00289, EC 2.7.7.9). Catalysed by UTP--glucose-1-phosphate uridylyltransferase: SPYALAB49_000226, SPYALAB49_001856.
- D-Glucose 1-phosphate <=> alpha-D-Glucose 6-phosphate (R00959, EC 5.4.2.2). Catalysed by phosphoglucomutase: SPYALAB49_000929, pgcA (SPYALAB49_001217).
- N-Acetyl-D-galactosamine => N-Acetyl-D-galactosamine 6-phosphate. N-Acetyl-D-galactosamine + Protein N(pi)-phospho-L-histidine <=> N-Acetyl-D-galactosamine 6-phosphate + Protein histidine (R08366, EC 2.7.1.-). Catalysed by N-acetylgalactosamine PTS system EIIA component: SPYALAB49_000555; N-acetylgalactosamine PTS system EIIB component: agaV (SPYALAB49_000553); N-acetylgalactosamine PTS system EIIC component: SPYALAB49_000552; N-acetylgalactosamine PTS system EIID component: SPYALAB49_000551.
- D-Galactosamine 6-phosphate => D-Tagatose 6-phosphate. D-Galactosamine 6-phosphate + H2O <=> D-Tagatose 6-phosphate + Ammonia (R08365, EC 3.5.99.-). Catalysed by D-galactosamine 6-phosphate deaminase/isomerase: agaS (SPYALAB49_000577).
- D-Galactosamine => D-Galactosamine 6-phosphate. D-Galactosamine + Protein N(pi)-phospho-L-histidine <=> D-Galactosamine 6-phosphate + Protein histidine (R08367, EC 2.7.1.-). Catalysed by N-acetylgalactosamine PTS system EIIA component: SPYALAB49_000555.

## Compounds on the reference map, across all species
UDP-glucose; D-Glucose; UDP-alpha-D-galactose; D-Fructose 6-phosphate; Sucrose; D-Fructose; D-Glucose 1-phosphate; Glycerone phosphate; Glycerol; D-Glyceraldehyde 3-phosphate; D-Galactose; myo-Inositol; D-Mannose; Lactose; alpha-D-Glucose; alpha-D-Galactose 1-phosphate; Raffinose; D-Glyceraldehyde; alpha-D-Glucose 6-phosphate; D-Sorbitol; D-Tagatose; D-Galactonate; alpha-D-Galactose; D-Tagatose 6-phosphate; D-Galactose 6-phosphate; N-Acetyl-D-galactosamine; 2-Dehydro-3-deoxy-D-galactonate; alpha-D-Galactosyl-(1->3)-1D-myo-inositol; 2-Dehydro-3-deoxy-6-phospho-D-galactonate; Stachyose; Galactitol; D-Galactosamine; D-Galactono-1,5-lactone; D-Galactono-1,4-lactone; UDP-alpha-D-galactofuranose; D-Tagatose 1,6-bisphosphate; Lactose 6'-phosphate; Melibiitol; Epimelibiose; 3-beta-D-Galactosyl-sn-glycerol; Melibiose; D-Gal alpha 1->6D-Gal alpha 1->6D-Glucose; Galactan; Galactitol 1-phosphate; N-Acetyl-D-galactosamine 6-phosphate; D-Galactosamine 6-phosphate

## Related pathways
- Glycolysis / Gluconeogenesis; Pentose phosphate pathway; Pentose and glucuronate interconversions; Fructose and mannose metabolism; Amino sugar and nucleotide sugar metabolism
